Organism: Escherichia coli O157:H7
Category: Metabolite Pathway / Metabolic

Summary:
Phospholipids are membrane components in E. coli. The major phospholipids of E. coli are phosphatidylethanolamine, phosphatidylglycerol, and cardiolipin. All phospholipids contain sn-glycerol-3-phosphate esterified with fatty acids at the sn-1 and sn-2 positions. The reaction starts from a glycerone phosphate (dihydroxyacetone phosphate) produced in glycolysis. The glycerone phosphate is transformed into an sn-glycerol 3-phosphate (glycerol 3 phosphate) by NADPH-driven glycerol-3-phosphate dehydrogenase. sn-Glycerol 3-phosphate is transformed to a 1-acyl-sn-glycerol 3-phosphate (lysophosphatidic acid). This can be achieved by an sn-glycerol-3-phosphate acyltransferase that interacts either with a long-chain acyl-CoA or with an acyl-[acp]. The 1-acyl-sn-glycerol 3-phosphate is transformed into a 1,2-diacyl-sn-glycerol 3-phosphate (phosphatidic acid) through a 1-acylglycerol-3-phosphate O-acyltransferase. This compound is then converted into a CPD-diacylglycerol through a CTP phosphatidate cytididyltransferase. CPD-diacylglycerol can be transformed either into an L-1-phosphatidylserine or an L-1-phosphatidylglycerol-phosphate through a phosphatidylserine synthase or a phosphatidylglycerophosphate synthase, respectively. The L-1-phosphatidylserine transforms into L-1-phosphatidylethanolamine through a phosphatidylserine decarboxylase. On the other hand, L-1-phosphatidylglycerol-phosphate gets transformed into an L-1-phosphatidyl-glycerol through a phosphatidylglycerophosphatase. These 2 products combine to produce a cardiolipin and an ethanolamine. The L-1 phosphatidyl-glycerol can also interact with cardiolipin synthase resulting in a glycerol and a cardiolipin.

References:
PMID 8041620, PMID 9278503, PMID 16738553, PMID 10074094, PMID 6251087, PMID 6997313, PMID 1557036, PMID 2995358, PMID 2002065, PMID 9205837, PMID 3042771, PMID 7610040, PMID 3003065, PMID 8195097, PMID 9097040, PMID 2846511, PMID 8940025

Pathway: Cardiolipin Biosynthesis CL(19:iso/16:1(9Z)/19:iso/16:1(9Z)) (SMP0672610)